One subsystem of CL_bin_20_pep (JianfengLiu1/Biohydrogen_GEMs_iMeta), a genome-scale metabolic model of an organism or community that the file does not name: 4 reactions and 2 genes.
The model file names no subsystems; reactions are grouped by the subsystem or pathway that their identifiers have in BiGG, VMH, KEGG or MetaCyc, so a group may be only a fragment of its pathway.

reaction | equation | compartment | EC | gene rule | PMID
Hydroxymethylglutaryl CoA reductase | CoA + R Mevalonate + 2 NADP+ <=> 2 H+ + Hydroxymethylglutaryl CoA + 2 NADPH | cytosol | 1.1.1.34 | CL_bin_20_GM001506 | -
Mevalonate kinase  atp | ATP + R Mevalonate => R 5 Phosphomevalonate + ADP + H+ | cytosol | 2.7.1.36 | CL_bin_20_GM001010 | -
Phosphomevalonate kinase | R 5 Phosphomevalonate + ATP => R 5 Diphosphomevalonate + ADP | cytosol | 2.7.4.2 | - | -
Diphosphomevalonate decarboxylase | R 5 Diphosphomevalonate + ATP => ADP + CO2 + Isopentenyl diphosphate + Phosphate | cytosol | 4.1.1.33 | - | -

Genes: CL_bin_20_GM001506, CL_bin_20_GM001010

Subsystem: Sterol Biosynthesis